A KEGG organism pathway
Organism: Chromobacterium phragmitis IIBBL 112-1 (Prokaryotes > Bacteria > Betaproteobacteria > Chromobacterium)
Genes are placed on KEGG's reference pathway by orthology. The organism may not use every step.

Reaction sequence 1
(1) Pyruvate => (S)-2-Acetolactate. (S)-2-Acetolactate + CO2 <=> 2 Pyruvate (R00226, EC 2.2.1.6). Catalysed by acetolactate synthase I/II/III large subunit: ilvB (DK842_06350); acetolactate synthase I/III small subunit: DK842_06345.
(2) (S)-2-Acetolactate <=> 3-Hydroxy-3-methyl-2-oxobutanoic acid (R05071, EC 1.1.1.86). Catalysed by ketol-acid reductoisomerase: DK842_06340.
(3) 3-Hydroxy-3-methyl-2-oxobutanoic acid => (R)-2,3-Dihydroxy-3-methylbutanoate. (R)-2,3-Dihydroxy-3-methylbutanoate + NADP+ <=> 3-Hydroxy-3-methyl-2-oxobutanoic acid + NADPH + H+ (R04440, EC 1.1.1.86). Catalysed by ketol-acid reductoisomerase: DK842_06340.
* Alternative to steps 2-3: (S)-2-Acetolactate => (R)-2,3-Dihydroxy-3-methylbutanoate. (R)-2,3-Dihydroxy-3-methylbutanoate + NADP+ <=> (S)-2-Acetolactate + NADPH + H+ (R04439, EC 1.1.1.86). Catalysed by ketol-acid reductoisomerase: DK842_06340.
(4) (R)-2,3-Dihydroxy-3-methylbutanoate => 3-Methyl-2-oxobutanoic acid. (R)-2,3-Dihydroxy-3-methylbutanoate <=> 3-Methyl-2-oxobutanoic acid + H2O (R04441, EC 4.2.1.9). Catalysed by dihydroxy-acid dehydratase: DK842_13915.
(5) 3-Methyl-2-oxobutanoic acid <=> L-Valine. L-Valine + 2-Oxoglutarate <=> 3-Methyl-2-oxobutanoic acid + L-Glutamate (R01214, EC 2.6.1.42). Catalysed by branched-chain amino acid aminotransferase: DK842_17595.
(6) New starting compound: 2-Oxobutanoate => (S)-2-Aceto-2-hydroxybutanoate. Pyruvate + 2-Oxobutanoate <=> (S)-2-Aceto-2-hydroxybutanoate + CO2 (R08648, EC 2.2.1.6). Catalysed by acetolactate synthase I/II/III large subunit: ilvB; acetolactate synthase I/III small subunit: DK842_06345.
(7) (S)-2-Aceto-2-hydroxybutanoate <=> (R)-3-Hydroxy-3-methyl-2-oxopentanoate (R05069, EC 1.1.1.86). Catalysed by ketol-acid reductoisomerase: DK842_06340.
(8) (R)-3-Hydroxy-3-methyl-2-oxopentanoate => (R)-2,3-Dihydroxy-3-methylpentanoate. (R)-2,3-Dihydroxy-3-methylpentanoate + NADP+ <=> (R)-3-Hydroxy-3-methyl-2-oxopentanoate + NADPH + H+ (R05068, EC 1.1.1.86). Catalysed by ketol-acid reductoisomerase: DK842_06340.
(9) (R)-2,3-Dihydroxy-3-methylpentanoate => (S)-3-Methyl-2-oxopentanoic acid. (R)-2,3-Dihydroxy-3-methylpentanoate <=> (S)-3-Methyl-2-oxopentanoic acid + H2O (R05070, EC 4.2.1.9). Catalysed by dihydroxy-acid dehydratase: DK842_13915.
(10) (S)-3-Methyl-2-oxopentanoic acid <=> L-Isoleucine. L-Isoleucine + 2-Oxoglutarate <=> (S)-3-Methyl-2-oxopentanoic acid + L-Glutamate (R02199, EC 2.6.1.42). Catalysed by branched-chain amino acid aminotransferase: DK842_17595.

Reaction sequence 2
(1) L-Aspartate => 4-Phospho-L-aspartate. ATP + L-Aspartate <=> ADP + 4-Phospho-L-aspartate (R00480, EC 2.7.2.4). Catalysed by aspartate kinase: DK842_12625.
(2) 4-Phospho-L-aspartate => L-Aspartate 4-semialdehyde. L-Aspartate 4-semialdehyde + Orthophosphate + NADP+ <=> 4-Phospho-L-aspartate + NADPH + H+ (R02291, EC 1.2.1.11). Catalysed by aspartate-semialdehyde dehydrogenase: DK842_20755, asd (DK842_20760).
(3) L-Aspartate 4-semialdehyde => (2S,4S)-4-Hydroxy-2,3,4,5-tetrahydrodipicolinate. L-Aspartate 4-semialdehyde + Pyruvate <=> (2S,4S)-4-Hydroxy-2,3,4,5-tetrahydrodipicolinate + H2O (R10147, EC 4.3.3.7). Catalysed by 4-hydroxy-tetrahydrodipicolinate synthase: DK842_02970, dapA (DK842_17370).
(4) (2S,4S)-4-Hydroxy-2,3,4,5-tetrahydrodipicolinate => 2,3,4,5-Tetrahydrodipicolinate. 2,3,4,5-Tetrahydrodipicolinate + NAD+ + H2O <=> (2S,4S)-4-Hydroxy-2,3,4,5-tetrahydrodipicolinate + NADH + H+ (R04198, EC 1.17.1.8). Catalysed by 4-hydroxy-tetrahydrodipicolinate reductase: DK842_16195. Alternatively: 2,3,4,5-Tetrahydrodipicolinate + NADP+ + H2O <=> (2S,4S)-4-Hydroxy-2,3,4,5-tetrahydrodipicolinate + NADPH + H+ (R04199, EC 1.17.1.8). Catalysed by 4-hydroxy-tetrahydrodipicolinate reductase: DK842_16195.
(5) 2,3,4,5-Tetrahydrodipicolinate => N-Succinyl-2-L-amino-6-oxoheptanedioate. Succinyl-CoA + 2,3,4,5-Tetrahydrodipicolinate + H2O <=> CoA + N-Succinyl-2-L-amino-6-oxoheptanedioate (R04365, EC 2.3.1.117). Catalysed by 2,3,4,5-tetrahydropyridine-2,6-dicarboxylate N-succinyltransferase: dapD (DK842_07070).
(6) N-Succinyl-2-L-amino-6-oxoheptanedioate => N-Succinyl-LL-2,6-diaminoheptanedioate. N-Succinyl-LL-2,6-diaminoheptanedioate + 2-Oxoglutarate <=> N-Succinyl-2-L-amino-6-oxoheptanedioate + L-Glutamate (R04475, EC 2.6.1.17). Catalysed by acetylornithine/N-succinyldiaminopimelate aminotransferase: DK842_13525; N-succinyldiaminopimelate aminotransferase: DK842_07065.
(7) N-Succinyl-LL-2,6-diaminoheptanedioate => LL-2,6-Diaminoheptanedioate. N-Succinyl-LL-2,6-diaminoheptanedioate + H2O <=> Succinate + LL-2,6-Diaminoheptanedioate (R02734, EC 3.5.1.18). Catalysed by succinyl-diaminopimelate desuccinylase: DK842_14900.
(8) LL-2,6-Diaminoheptanedioate <=> meso-2,6-Diaminoheptanedioate (R02735, EC 5.1.1.7). Catalysed by diaminopimelate epimerase: DK842_19790.
(9) meso-2,6-Diaminoheptanedioate => L-Lysine. meso-2,6-Diaminoheptanedioate <=> L-Lysine + CO2 (R00451, EC 4.1.1.20). Catalysed by diaminopimelate decarboxylase: DK842_03855.

Reaction sequence 3
(1) Phosphoenolpyruvate + D-Erythrose 4-phosphate => 2-Dehydro-3-deoxy-D-arabino-heptonate 7-phosphate. Phosphoenolpyruvate + D-Erythrose 4-phosphate + H2O <=> 2-Dehydro-3-deoxy-D-arabino-heptonate 7-phosphate + Orthophosphate (R01826, EC 2.5.1.54). Catalysed by 3-deoxy-7-phosphoheptulonate synthase: DK842_08810, DK842_14965; 3-deoxy-7-phosphoheptulonate synthase: DK842_19105.
(2) 2-Dehydro-3-deoxy-D-arabino-heptonate 7-phosphate => 3-Dehydroquinate. 2-Dehydro-3-deoxy-D-arabino-heptonate 7-phosphate <=> 3-Dehydroquinate + Orthophosphate (R03083, EC 4.2.3.4). Catalysed by 3-dehydroquinate synthase: DK842_05235.
(3) 3-Dehydroquinate => 3-Dehydroshikimate. 3-Dehydroquinate <=> 3-Dehydroshikimate + H2O (R03084, EC 4.2.1.10). Catalysed by 3-dehydroquinate dehydratase II: aroQ (DK842_12465).
(4) 3-Dehydroshikimate => Shikimate. Shikimate + NADP+ <=> 3-Dehydroshikimate + NADPH + H+ (R02413, EC 1.1.1.25). Catalysed by shikimate dehydrogenase: DK842_03015.
(5) Shikimate => Shikimate 3-phosphate. ATP + Shikimate <=> ADP + Shikimate 3-phosphate (R02412, EC 2.7.1.71). Catalysed by shikimate kinase: DK842_05230.
(6) Shikimate 3-phosphate => 5-O-(1-Carboxyvinyl)-3-phosphoshikimate. Phosphoenolpyruvate + Shikimate 3-phosphate <=> Orthophosphate + 5-O-(1-Carboxyvinyl)-3-phosphoshikimate (R03460, EC 2.5.1.19). Catalysed by 3-phosphoshikimate 1-carboxyvinyltransferase: aroA (DK842_22285).
(7) 5-O-(1-Carboxyvinyl)-3-phosphoshikimate => Chorismate. 5-O-(1-Carboxyvinyl)-3-phosphoshikimate <=> Chorismate + Orthophosphate (R01714, EC 4.2.3.5). Catalysed by chorismate synthase: DK842_13500.

Reaction sequence 4 (genes listed for only part of it)
(1) 5-Phospho-alpha-D-ribose 1-diphosphate => 1-(5-Phospho-D-ribosyl)-ATP. 1-(5-Phospho-D-ribosyl)-ATP + Diphosphate <=> ATP + 5-Phospho-alpha-D-ribose 1-diphosphate (R01071, EC 2.4.2.17). Catalysed by ATP phosphoribosyltransferase: DK842_06225; ATP phosphoribosyltransferase regulatory subunit: DK842_02645.
(2) 1-(5-Phospho-D-ribosyl)-ATP => Phosphoribosyl-AMP. 1-(5-Phospho-D-ribosyl)-ATP + H2O <=> Phosphoribosyl-AMP + Diphosphate (R04035, EC 3.6.1.31). Catalysed by phosphoribosyl-ATP pyrophosphohydrolase: DK842_06180.
(3) Phosphoribosyl-AMP => 5-(5-Phospho-D-ribosylaminoformimino)-1-(5-phosphoribosyl)-imidazole-4-carboxamide. Phosphoribosyl-AMP + H2O <=> 5-(5-Phospho-D-ribosylaminoformimino)-1-(5-phosphoribosyl)-imidazole-4-carboxamide (R04037, EC 3.5.4.19). Catalysed by phosphoribosyl-AMP cyclohydrolase: DK842_06185.
(4) 5-(5-Phospho-D-ribosylaminoformimino)-1-(5-phosphoribosyl)-imidazole-4-carboxamide <=> N-(5'-Phospho-D-1'-ribulosylformimino)-5-amino-1-(5''-phospho-D-ribosyl)-4-imidazolecarboxamide (R04640, EC 5.3.1.16). Catalysed by phosphoribosylformimino-5-aminoimidazole carboxamide ribotide isomerase: DK842_06195.
(5) N-(5'-Phospho-D-1'-ribulosylformimino)-5-amino-1-(5''-phospho-D-ribosyl)-4-imidazolecarboxamide => D-erythro-1-(Imidazol-4-yl)glycerol 3-phosphate. N-(5'-Phospho-D-1'-ribulosylformimino)-5-amino-1-(5''-phospho-D-ribosyl)-4-imidazolecarboxamide + L-Glutamine <=> D-erythro-1-(Imidazol-4-yl)glycerol 3-phosphate + 1-(5'-Phosphoribosyl)-5-amino-4-imidazolecarboxamide + L-Glutamate (R04558, EC 4.3.2.10). Catalysed by imidazole glycerol-phosphate synthase subunit HisF: DK842_06190; imidazole glycerol-phosphate synthase subunit HisH: DK842_06200.
(6) D-erythro-1-(Imidazol-4-yl)glycerol 3-phosphate => 3-(Imidazol-4-yl)-2-oxopropyl phosphate. D-erythro-1-(Imidazol-4-yl)glycerol 3-phosphate <=> 3-(Imidazol-4-yl)-2-oxopropyl phosphate + H2O (R03457, EC 4.2.1.19). Catalysed by imidazoleglycerol-phosphate dehydratase: DK842_06205.
(7) 3-(Imidazol-4-yl)-2-oxopropyl phosphate => L-Histidinol phosphate. L-Histidinol phosphate + 2-Oxoglutarate <=> 3-(Imidazol-4-yl)-2-oxopropyl phosphate + L-Glutamate (R03243, EC 2.6.1.9). Catalysed by histidinol-phosphate aminotransferase: DK842_06210, DK842_09155.
(8) L-Histidinol phosphate => L-Histidinol. Reaction R03013. No gene is listed for this step.
(9) L-Histidinol => L-Histidinal. L-Histidinol + NAD+ <=> L-Histidinal + NADH + H+ (R03012, EC 1.1.1.23). Catalysed by histidinol dehydrogenase: hisD (DK842_06220).
(10) L-Histidinal => L-Histidine. L-Histidinal + H2O + NAD+ <=> L-Histidine + NADH + H+ (R01163, EC 1.1.1.23). Catalysed by histidinol dehydrogenase: hisD.

Reaction sequence 5
(1) Chorismate => Anthranilate. Chorismate + Ammonia <=> Anthranilate + Pyruvate + H2O (R00985, EC 4.1.3.27). Catalysed by anthranilate synthase component I: DK842_18215; anthranilate synthase component II: DK842_17710; anthranilate synthase: DK842_06430. Alternatively: Chorismate + L-Glutamine <=> Anthranilate + Pyruvate + L-Glutamate (R00986, EC 4.1.3.27). Catalysed by anthranilate synthase component I: DK842_18215; anthranilate synthase component II: DK842_17710; anthranilate synthase: DK842_06430.
(2) Anthranilate => N-(5-Phospho-D-ribosyl)anthranilate. N-(5-Phospho-D-ribosyl)anthranilate + Diphosphate <=> Anthranilate + 5-Phospho-alpha-D-ribose 1-diphosphate (R01073, EC 2.4.2.18). Catalysed by anthranilate phosphoribosyltransferase: trpD (DK842_17700).
(3) N-(5-Phospho-D-ribosyl)anthranilate <=> 1-(2-Carboxyphenylamino)-1-deoxy-D-ribulose 5-phosphate (R03509, EC 5.3.1.24). Catalysed by phosphoribosylanthranilate isomerase: DK842_20735.
(4) 1-(2-Carboxyphenylamino)-1-deoxy-D-ribulose 5-phosphate => Indoleglycerol phosphate. 1-(2-Carboxyphenylamino)-1-deoxy-D-ribulose 5-phosphate <=> Indoleglycerol phosphate + CO2 + H2O (R03508, EC 4.1.1.48). Catalysed by indole-3-glycerol phosphate synthase: DK842_20490.
(5) Indoleglycerol phosphate => L-Tryptophan. L-Serine + Indoleglycerol phosphate <=> L-Tryptophan + D-Glyceraldehyde 3-phosphate + H2O (R02722, EC 4.2.1.20). Catalysed by tryptophan synthase alpha chain: DK842_20725; tryptophan synthase beta chain: trpB (DK842_20730).

Reaction sequence 6
(1) L-Glutamate => N-Acetyl-L-glutamate. Acetyl-CoA + L-Glutamate <=> CoA + N-Acetyl-L-glutamate (R00259, EC 2.3.1.1). Catalysed by glutamate N-acetyltransferase / amino-acid N-acetyltransferase: argJ (DK842_06925); amino-acid N-acetyltransferase: DK842_01640.
(2) N-Acetyl-L-glutamate => N-Acetyl-L-glutamate 5-phosphate. ATP + N-Acetyl-L-glutamate <=> ADP + N-Acetyl-L-glutamate 5-phosphate (R02649, EC 2.7.2.8). Catalysed by acetylglutamate kinase: argB (DK842_04660).
(3) N-Acetyl-L-glutamate 5-phosphate => N-Acetyl-L-glutamate 5-semialdehyde. N-Acetyl-L-glutamate 5-semialdehyde + Orthophosphate + NADP+ <=> N-Acetyl-L-glutamate 5-phosphate + NADPH + H+ (R03443, EC 1.2.1.38). Catalysed by N-acetyl-gamma-glutamyl-phosphate reductase: DK842_03545.
(4) N-Acetyl-L-glutamate 5-semialdehyde => N-Acetylornithine. N-Acetylornithine + 2-Oxoglutarate <=> N-Acetyl-L-glutamate 5-semialdehyde + L-Glutamate (R02283, EC 2.6.1.11). Catalysed by acetylornithine/N-succinyldiaminopimelate aminotransferase: DK842_13525.
(5) N-Acetylornithine => L-Ornithine. N-Acetylornithine + H2O <=> Acetate + L-Ornithine (R00669, EC 3.5.1.16). Catalysed by acetylornithine deacetylase: argE (DK842_19210). Alternatively: N-Acetylornithine + L-Glutamate <=> L-Ornithine + N-Acetyl-L-glutamate (R02282, EC 2.3.1.35). Catalysed by glutamate N-acetyltransferase / amino-acid N-acetyltransferase: argJ.

Reaction sequence 7
(1) Glycerone phosphate <=> D-Glyceraldehyde 3-phosphate. D-Glyceraldehyde 3-phosphate <=> Glycerone phosphate (R01015, EC 5.3.1.1). Catalysed by triosephosphate isomerase (TIM): DK842_12215.
(2) D-Glyceraldehyde 3-phosphate <=> 3-Phospho-D-glyceroyl phosphate. D-Glyceraldehyde 3-phosphate + Orthophosphate + NAD+ <=> 3-Phospho-D-glyceroyl phosphate + NADH + H+ (R01061, EC 1.2.1.12). Catalysed by glyceraldehyde 3-phosphate dehydrogenase (phosphorylating): DK842_01960, gap (DK842_06470), gap (DK842_08395).
(3) 3-Phospho-D-glyceroyl phosphate <=> 3-Phospho-D-glycerate. ATP + 3-Phospho-D-glycerate <=> ADP + 3-Phospho-D-glyceroyl phosphate (R01512, EC 2.7.2.3). Catalysed by phosphoglycerate kinase: pgk (DK842_08400).
(4) 3-Phospho-D-glycerate <=> 2-Phospho-D-glycerate. 2-Phospho-D-glycerate <=> 3-Phospho-D-glycerate (R01518, EC 5.4.2.11, 5.4.2.12). Catalysed by 2,3-bisphosphoglycerate-independent phosphoglycerate mutase: DK842_01625; 2,3-bisphosphoglycerate-dependent phosphoglycerate mutase: DK842_01035.
(5) 2-Phospho-D-glycerate <=> Phosphoenolpyruvate. 2-Phospho-D-glycerate <=> Phosphoenolpyruvate + H2O (R00658, EC 4.2.1.11). Catalysed by enolase 1/2/3: DK842_02235.
(6) Phosphoenolpyruvate => Pyruvate. ATP + Pyruvate <=> ADP + Phosphoenolpyruvate (R00200, EC 2.7.1.40). Catalysed by pyruvate kinase: pyk (DK842_08085).

Reaction sequence 8
(1) L-Aspartate => 4-Phospho-L-aspartate. Reaction R00480 (DK842_12625), as in step 1 of reaction sequence 2.
(2) 4-Phospho-L-aspartate => L-Aspartate 4-semialdehyde. Reaction R02291 (DK842_20755, asd), as in step 2 of reaction sequence 2.
(3) L-Aspartate 4-semialdehyde => L-Homoserine. L-Homoserine + NAD+ <=> L-Aspartate 4-semialdehyde + NADH + H+ (R01773, EC 1.1.1.3). Catalysed by homoserine dehydrogenase: DK842_12515. Alternatively: L-Homoserine + NADP+ <=> L-Aspartate 4-semialdehyde + NADPH + H+ (R01775, EC 1.1.1.3). Catalysed by homoserine dehydrogenase: DK842_12515.
(4) L-Homoserine => O-Phospho-L-homoserine. ATP + L-Homoserine <=> ADP + O-Phospho-L-homoserine (R01771, EC 2.7.1.39). Catalysed by homoserine kinase type II: DK842_05435.
(5) O-Phospho-L-homoserine => L-Threonine. O-Phospho-L-homoserine + H2O <=> L-Threonine + Orthophosphate (R01466, EC 4.2.3.1). Catalysed by threonine synthase: DK842_12525.

Reaction sequence 9
(1) D-Fructose 6-phosphate + D-Glyceraldehyde 3-phosphate <=> D-Erythrose 4-phosphate + D-Xylulose 5-phosphate (R01067, EC 2.2.1.1). Catalysed by transketolase: tkt (DK842_08390), DK842_18680.
(2) D-Erythrose 4-phosphate + D-Fructose 6-phosphate <=> Sedoheptulose 7-phosphate + D-Glyceraldehyde 3-phosphate. Sedoheptulose 7-phosphate + D-Glyceraldehyde 3-phosphate <=> D-Erythrose 4-phosphate + D-Fructose 6-phosphate (R08575, EC 2.2.1.2). Catalysed by transaldolase: tal (DK842_06450).
(3) Sedoheptulose 7-phosphate + D-Glyceraldehyde 3-phosphate <=> D-Ribose 5-phosphate + D-Xylulose 5-phosphate (R01641, EC 2.2.1.1). Catalysed by transketolase: tkt, DK842_18680.
(4) D-Xylulose 5-phosphate <=> D-Ribulose 5-phosphate. D-Ribulose 5-phosphate <=> D-Xylulose 5-phosphate (R01529, EC 5.1.3.1). Catalysed by ribulose-phosphate 3-epimerase: DK842_18230.
(5) D-Ribulose 5-phosphate <=> D-Ribose 5-phosphate. D-Ribose 5-phosphate <=> D-Ribulose 5-phosphate (R01056, EC 5.3.1.6). Catalysed by ribose 5-phosphate isomerase A: DK842_13800.

Reaction sequence 10
(1) 3-Phospho-D-glycerate <=> 3-Phosphonooxypyruvate. 3-Phospho-D-glycerate + NAD+ <=> 3-Phosphonooxypyruvate + NADH + H+ (R01513, EC 1.1.1.95). Catalysed by D-3-phosphoglycerate dehydrogenase / 2-oxoglutarate reductase: DK842_10170.
(2) 3-Phosphonooxypyruvate <=> O-Phospho-L-serine. O-Phospho-L-serine + 2-Oxoglutarate <=> 3-Phosphonooxypyruvate + L-Glutamate (R04173, EC 2.6.1.52). Catalysed by phosphoserine aminotransferase: DK842_18835.
(3) O-Phospho-L-serine => L-Serine. O-Phospho-L-serine + H2O <=> L-Serine + Orthophosphate (R00582, EC 3.1.3.3). Catalysed by phosphoserine phosphatase: serB (DK842_02505).

Reaction sequence 11
(1) Chorismate <=> Prephenate (R01715, EC 5.4.99.5). Catalysed by chorismate mutase / prephenate dehydratase: DK842_19090.
(2) Prephenate => Phenylpyruvate. Prephenate <=> Phenylpyruvate + H2O + CO2 (R01373, EC 4.2.1.51, 4.2.1.91). Catalysed by cyclohexadienyl dehydratase: DK842_08230; chorismate mutase / prephenate dehydratase: DK842_19090.
(3) Phenylpyruvate => L-Phenylalanine. L-Phenylalanine + 2-Oxoglutarate <=> Phenylpyruvate + L-Glutamate (R00694, EC 2.6.1.57, 2.6.1.9). Catalysed by histidinol-phosphate aminotransferase: DK842_06210, DK842_09155; aromatic-amino-acid transaminase: DK842_07690, DK842_19225.

Reaction sequence 12
(1) Chorismate => Prephenate. Reaction R01715 (DK842_19090), as in step 1 of reaction sequence 11.
(2) Prephenate => 3-(4-Hydroxyphenyl)pyruvate. Prephenate + NAD+ <=> 3-(4-Hydroxyphenyl)pyruvate + CO2 + NADH + H+ (R01728, EC 1.3.1.12). Catalysed by prephenate dehydrogenase: DK842_01985.
(3) 3-(4-Hydroxyphenyl)pyruvate => L-Tyrosine. L-Tyrosine + 2-Oxoglutarate <=> 3-(4-Hydroxyphenyl)pyruvate + L-Glutamate (R00734, EC 2.6.1.57, 2.6.1.9). Catalysed by histidinol-phosphate aminotransferase: DK842_06210, DK842_09155; aromatic-amino-acid transaminase: DK842_07690, DK842_19225.

Reaction sequence 13
(1) Oxaloacetate + Acetyl-CoA => Citrate. Citrate + CoA <=> Acetyl-CoA + H2O + Oxaloacetate (R00351, EC 2.3.3.1, 2.3.3.5). Catalysed by citrate synthase: gltA (DK842_12900); 2-methylcitrate synthase: DK842_17410.
(2) Citrate => Isocitrate. Citrate <=> cis-Aconitate + H2O (R01325, EC 4.2.1.3). Catalysed by aconitate hydratase: acnA (DK842_03920); aconitate hydratase 2 / 2-methylisocitrate dehydratase: acnB (DK842_19450). Then: Isocitrate <=> cis-Aconitate + H2O (R01900, EC 4.2.1.3). Catalysed by aconitate hydratase: acnA; aconitate hydratase 2 / 2-methylisocitrate dehydratase: acnB. Alternatively: Citrate <=> Isocitrate (R01324, EC 4.2.1.3). Catalysed by aconitate hydratase: acnA; aconitate hydratase 2 / 2-methylisocitrate dehydratase: acnB.
(3) Isocitrate => 2-Oxoglutarate. Isocitrate + NADP+ <=> Oxalosuccinate + NADPH + H+ (R01899, EC 1.1.1.42). Catalysed by isocitrate dehydrogenase: DK842_03395. Then: Oxalosuccinate <=> 2-Oxoglutarate + CO2 (R00268, EC 1.1.1.42). Catalysed by isocitrate dehydrogenase: DK842_03395. Alternatively: Isocitrate + NADP+ <=> 2-Oxoglutarate + CO2 + NADPH + H+ (R00267, EC 1.1.1.42). Catalysed by isocitrate dehydrogenase: DK842_03395.

Reaction sequence 14
(1) L-Glutamate => L-Glutamyl 5-phosphate. ATP + L-Glutamate <=> ADP + L-Glutamyl 5-phosphate (R00239, EC 2.7.2.11). Catalysed by glutamate 5-kinase: DK842_10290.
(2) L-Glutamyl 5-phosphate => L-Glutamate 5-semialdehyde. L-Glutamate 5-semialdehyde + Orthophosphate + NADP+ <=> L-Glutamyl 5-phosphate + NADPH + H+ (R03313, EC 1.2.1.41). Catalysed by glutamate-5-semialdehyde dehydrogenase: DK842_09870.
(3) L-Glutamate 5-semialdehyde => (S)-1-Pyrroline-5-carboxylate. L-Glutamate 5-semialdehyde <=> (S)-1-Pyrroline-5-carboxylate + H2O (R03314). Non-enzymatic.
(4) (S)-1-Pyrroline-5-carboxylate => L-Proline. L-Proline + NADP+ <=> (S)-1-Pyrroline-5-carboxylate + NADPH + H+ (R01251, EC 1.5.1.2). Catalysed by pyrroline-5-carboxylate reductase: DK842_08830.

Reaction sequence 15
(1) Carbamoyl phosphate + L-Ornithine => L-Citrulline. Carbamoyl phosphate + L-Ornithine <=> Orthophosphate + L-Citrulline (R01398, EC 2.1.3.3). Catalysed by ornithine carbamoyltransferase: DK842_04055, argF (DK842_17050).
(2) L-Citrulline + L-Aspartate => N-(L-Arginino)succinate. ATP + L-Citrulline + L-Aspartate <=> AMP + Diphosphate + N-(L-Arginino)succinate (R01954, EC 6.3.4.5). Catalysed by argininosuccinate synthase: DK842_17055.
(3) N-(L-Arginino)succinate => L-Arginine + Fumarate. N-(L-Arginino)succinate <=> Fumarate + L-Arginine (R01086, EC 4.3.2.1). Catalysed by argininosuccinate lyase: argH (DK842_08535).

Reaction sequence 16
(1) L-Serine => O-Acetyl-L-serine. L-Serine + Acetyl-CoA <=> O-Acetyl-L-serine + CoA (R00586, EC 2.3.1.30). Catalysed by serine O-acetyltransferase: cysE (DK842_09125).
(2) O-Acetyl-L-serine + Hydrogen sulfide => L-Cysteine. O-Acetyl-L-serine + Hydrogen sulfide <=> L-Cysteine + Acetate (R00897, EC 2.5.1.47). Catalysed by cysteine synthase: cysK (DK842_02885), DK842_03075.

Reaction sequence 17
(1) L-Serine + L-Homocysteine => L-Cystathionine. L-Serine + L-Homocysteine <=> L-Cystathionine + H2O (R01290, EC 4.2.1.22). Catalysed by cystathionine beta-synthase: DK842_01885.
(2) L-Cystathionine => L-Cysteine. L-Cystathionine + H2O <=> L-Cysteine + Ammonia + 2-Oxobutanoate (R01001, EC 4.4.1.1). Catalysed by cystathionine gamma-lyase: DK842_01880.

Reaction sequence 18 (genes listed for only part of it)
(1) L-Aspartate => 4-Phospho-L-aspartate. Reaction R00480 (DK842_12625), as in step 1 of reaction sequence 2.
(2) 4-Phospho-L-aspartate => L-Aspartate 4-semialdehyde. Reaction R02291 (DK842_20755, asd), as in step 2 of reaction sequence 2.
(3) L-Aspartate 4-semialdehyde => L-Homoserine. Reaction R01773 (DK842_12515), as in step 3 of reaction sequence 8. Alternatively: Reaction R01775 (DK842_12515), as in step 3 of reaction sequence 8.
(4) L-Homoserine => O-Succinyl-L-homoserine. Succinyl-CoA + L-Homoserine <=> CoA + O-Succinyl-L-homoserine (R01777, EC 2.3.1.46). Catalysed by homoserine O-acetyltransferase/O-succinyltransferase: DK842_05380.
(5) O-Succinyl-L-homoserine => L-Cystathionine. O-Succinyl-L-homoserine + L-Cysteine <=> L-Cystathionine + Succinate (R03260, EC 2.5.1.48). Catalysed by cystathionine gamma-synthase: DK842_11330.
(6) From the product of step 3: L-Homoserine => O-Phospho-L-homoserine. Reaction R01771 (DK842_05435), as in step 4 of reaction sequence 8.
(7) O-Phospho-L-homoserine => L-Cystathionine. Reaction R13363. No gene is listed for this step.
(8) L-Cystathionine => L-Homocysteine. Reaction R01286. No gene is listed for this step.
(9) L-Homocysteine => L-Methionine. 5-Methyltetrahydrofolate + L-Homocysteine <=> Tetrahydrofolate + L-Methionine (R00946, EC 2.1.1.13). Catalysed by 5-methyltetrahydrofolate--homocysteine methyltransferase: DK842_08340. Alternatively: 5-Methyltetrahydropteroyltri-L-glutamate + L-Homocysteine <=> Tetrahydropteroyltri-L-glutamate + L-Methionine (R04405, EC 2.1.1.14). Catalysed by 5-methyltetrahydropteroyltriglutamate--homocysteine methyltransferase: DK842_03105.

Reaction sequence 19 (genes listed for only part of it)
(1) Pyruvate => (R)-2-Methylmalate. Reaction R07399. No gene is listed for this step.
(2) (R)-2-Methylmalate => 2-Methylmaleate. (R)-2-Methylmalate <=> 2-Methylmaleate + H2O (R03896, EC 4.2.1.35). Catalysed by 3-isopropylmalate/(R)-2-methylmalate dehydratase large subunit: leuC (DK842_20810); 3-isopropylmalate/(R)-2-methylmalate dehydratase small subunit: leuD (DK842_20800).
(3) 2-Methylmaleate => D-erythro-3-Methylmalate. 2-Methylmaleate + H2O <=> D-erythro-3-Methylmalate (R03898, EC 4.2.1.35). Catalysed by 3-isopropylmalate/(R)-2-methylmalate dehydratase large subunit: leuC; 3-isopropylmalate/(R)-2-methylmalate dehydratase small subunit: leuD.
(4) D-erythro-3-Methylmalate => 2-Oxobutanoate. 2-Oxobutanoate + CO2 + NADH + H+ <=> D-erythro-3-Methylmalate + NAD+ (R00994, EC 1.1.1.85). Catalysed by 3-isopropylmalate dehydrogenase: leuB (DK842_20780).

Reaction sequence 20 (genes listed for only part of it)
(1) D-Ribulose 5-phosphate + Formaldehyde <=> D-arabino-Hex-3-ulose 6-phosphate. Reaction R05338. No gene is listed for this step.
(2) D-arabino-Hex-3-ulose 6-phosphate <=> D-Fructose 6-phosphate. Reaction R05339. No gene is listed for this step.
(3) D-Fructose 6-phosphate <=> D-Fructose 1,6-bisphosphate. ATP + D-Fructose 6-phosphate <=> ADP + D-Fructose 1,6-bisphosphate (R00756, EC 2.7.1.11). Catalysed by ATP-dependent phosphofructokinase / diphosphate-dependent phosphofructokinase: DK842_15955.
(4) D-Fructose 1,6-bisphosphate <=> D-Glyceraldehyde 3-phosphate. D-Fructose 1,6-bisphosphate <=> Glycerone phosphate + D-Glyceraldehyde 3-phosphate (R01068, EC 4.1.2.13). Catalysed by fructose-bisphosphate aldolase, class II: DK842_08415.

Further reactions
* N-Acetyl-L-citrulline => L-Citrulline. N-Acetyl-L-citrulline + H2O <=> Acetate + L-Citrulline (R09107, EC 3.5.1.16). Catalysed by acetylornithine deacetylase: argE.
* L-Threonine => 2-Oxobutanoate. L-Threonine <=> 2-Oxobutanoate + Ammonia (R00996, EC 4.3.1.19). Catalysed by threonine dehydratase: ilvA (DK842_00375), DK842_01120; L-serine/L-threonine ammonia-lyase: DK842_17365.
* L-Methionine => S-Adenosyl-L-methionine. Orthophosphate + Diphosphate + S-Adenosyl-L-methionine <=> ATP + L-Methionine + H2O (R00177, EC 2.5.1.6). Catalysed by S-adenosylmethionine synthetase: DK842_01805, DK842_12335.
* Prephenate => L-Arogenate. Oxaloacetate + L-Arogenate <=> L-Aspartate + Prephenate (R01731, EC 2.6.1.57). Catalysed by aromatic-amino-acid transaminase: DK842_07690, DK842_19225.
* L-Arogenate => L-Phenylalanine. L-Arogenate <=> L-Phenylalanine + H2O + CO2 (R00691, EC 4.2.1.51, 4.2.1.91). Catalysed by cyclohexadienyl dehydratase: DK842_08230; chorismate mutase / prephenate dehydratase: DK842_19090.
* D-Ribose 5-phosphate => 5-Phospho-alpha-D-ribose 1-diphosphate. ATP + D-Ribose 5-phosphate <=> AMP + 5-Phospho-alpha-D-ribose 1-diphosphate (R01049, EC 2.7.6.1). Catalysed by ribose-phosphate pyrophosphokinase: DK842_09180, DK842_11290.
* 3-Methyl-2-oxobutanoic acid => alpha-Isopropylmalate. alpha-Isopropylmalate + CoA <=> Acetyl-CoA + 3-Methyl-2-oxobutanoic acid + H2O (R01213, EC 2.3.3.13). Catalysed by 2-isopropylmalate synthase: DK842_01785, DK842_06310.
* alpha-Isopropylmalate => (2R,3S)-3-Isopropylmalate. (2R,3S)-3-Isopropylmalate <=> alpha-Isopropylmalate (R10170, EC 4.2.1.33). Catalysed by 3-isopropylmalate/(R)-2-methylmalate dehydratase large subunit: leuC; 3-isopropylmalate/(R)-2-methylmalate dehydratase small subunit: leuD.
* (2R,3S)-3-Isopropylmalate => 4-Methyl-2-oxopentanoate. (2R,3S)-3-Isopropylmalate + NAD+ <=> 4-Methyl-2-oxopentanoate + CO2 + NADH + H+ (R10052, EC 1.1.1.85). Catalysed by 3-isopropylmalate dehydrogenase: leuB.
* L-Aspartate => L-Asparagine. ATP + L-Aspartate + L-Glutamine + H2O <=> AMP + Diphosphate + L-Asparagine + L-Glutamate (R00578, EC 6.3.5.4). Catalysed by asparagine synthase (glutamine-hydrolysing): DK842_01770, asnB (DK842_05325), asnB (DK842_11810), asnB (DK842_15815).
* L-Glutamate => L-Glutamine. ATP + L-Glutamate + Ammonia <=> ADP + Orthophosphate + L-Glutamine (R00253, EC 6.3.1.2). Catalysed by glutamine synthetase: glnA (DK842_03025), DK842_09840, DK842_14870, DK842_17220.
* L-Glutamine => L-Glutamate. 2 L-Glutamate + NADP+ <=> L-Glutamine + 2-Oxoglutarate + NADPH + H+ (R00114, EC 1.4.1.13). Catalysed by glutamate synthase (NADPH) large chain: DK842_11385; glutamate synthase (NADPH) small chain: DK842_11390.
* L-Threonine <=> Glycine. L-Threonine <=> Glycine + Acetaldehyde (R00751, EC 4.1.2.48). Catalysed by threonine aldolase: DK842_09770.
* Glycine <=> L-Serine. 5,10-Methylenetetrahydrofolate + Glycine + H2O <=> Tetrahydrofolate + L-Serine (R00945, EC 2.1.2.1). Catalysed by glycine hydroxymethyltransferase: glyA (DK842_13965).
* L-Serine => Pyruvate. L-Serine <=> Pyruvate + Ammonia (R00220, EC 4.3.1.17, 4.3.1.19). Catalysed by L-serine dehydratase: DK842_14615, DK842_21140; threonine dehydratase: ilvA, DK842_01120; L-serine/L-threonine ammonia-lyase: DK842_17365.
* 2-Oxoglutarate <=> L-Glutamate. L-Alanine + 2-Oxoglutarate <=> Pyruvate + L-Glutamate (R00258, EC 2.6.1.2). Catalysed by alanine-synthesizing transaminase: DK842_12510.
* (S)-1-Pyrroline-5-carboxylate => L-Proline. L-Proline + NAD+ <=> (S)-1-Pyrroline-5-carboxylate + NADH + H+ (R01248, EC 1.5.1.2). Catalysed by pyrroline-5-carboxylate reductase: DK842_08830.
* O-Phospho-L-serine => L-Cysteine. O-Phospho-L-serine + Hydrogen sulfide <=> L-Cysteine + Orthophosphate (R07274, EC 2.5.1.47). Catalysed by cysteine synthase: cysK, DK842_03075.
* L-Phenylalanine => L-Tyrosine. Tetrahydrobiopterin + L-Phenylalanine + Oxygen <=> Dihydrobiopterin + L-Tyrosine + H2O (R01795, EC 1.14.16.1). Catalysed by phenylalanine-4-hydroxylase: DK842_00790.
* O-Acetyl-L-serine => S-Sulfo-L-cysteine. O-Acetyl-L-serine + Thiosulfate <=> S-Sulfo-L-cysteine + Acetate (R03132, EC 2.5.1.144). Catalysed by S-sulfo-L-cysteine synthase (O-acetyl-L-serine-dependent): DK842_22160.
* L-Histidinol => L-Histidine. L-Histidinol + 2 NAD+ + H2O <=> L-Histidine + 2 NADH + 2 H+ (R01158, EC 1.1.1.23). Catalysed by histidinol dehydrogenase: hisD.
* L-Leucine <=> 4-Methyl-2-oxopentanoate. L-Leucine + 2-Oxoglutarate <=> 4-Methyl-2-oxopentanoate + L-Glutamate (R01090, EC 2.6.1.42). Catalysed by branched-chain amino acid aminotransferase: DK842_17595.

The pathway described above: Biosynthesis of amino acids - Chromobacterium phragmitis IIBBL 112-1
KEGG pathway chri01230
Class: Pathway map

This map presents a modular architecture of the biosynthesis pathways of twenty amino acids, which may be viewed as consisting of the core part and its extensions. The core part is the KEGG module for conversion of three-carbon compounds from glyceraldehyde-3P to pyruvate, together with the pathways around serine and glycine. This KEGG module is the most conserved one in the KEGG MODULE database and is found in almost all the completely sequenced genomes. The extensions are the pathways containing the reaction modules RM001, RM033, RM032, and RM002 for biosynthesis of branched-chain amino acids (left) and basic amino acids (bottom), and the pathways for biosynthesis of histidine and aromatic amino acids (top right). It is interesting to note that the so-called essential amino acids that cannot be synthesized in human and other organisms generally appear in these extensions. Furthermore, the bottom extension of basic amino acids appears to be most divergent containing multiple pathways for lysine biosynthesis and multiple gene sets for arginine biosynthesis.

Modules complete in this genome
* Valine/isoleucine biosynthesis, pyruvate => valine / 2-oxobutanoate => isoleucine (M00019)
* Serine biosynthesis, glycerate-3P => serine (M00020)
* Cysteine biosynthesis, serine => cysteine (M00021)
* Shikimate pathway, phosphoenolpyruvate + erythrose-4P => chorismate (M00022)
* Tryptophan biosynthesis, chorismate => tryptophan (M00023)
* Phenylalanine biosynthesis, chorismate => phenylpyruvate => phenylalanine (M00024)
* Tyrosine biosynthesis, chorismate => HPP => tyrosine (M00025)
* Histidine biosynthesis, PRPP => histidine (M00026)
* Ornithine biosynthesis, glutamate => ornithine (M00028)
* Cysteine biosynthesis, homocysteine + serine => cysteine (M00338)
* Citrate cycle, first carbon oxidation, oxaloacetate => 2-oxoglutarate (M00010)
* Glycolysis, core module involving three-carbon compounds (M00002)
* PRPP biosynthesis, ribose-5P => PRPP (M00005)
* Pentose phosphate pathway, non-oxidative phase, fructose-6P => ribose-5P (M00007)
* Proline biosynthesis, glutamate => proline (M00015)
* Lysine biosynthesis, succinyl-DAP pathway, aspartate => lysine (M00016)
* Threonine biosynthesis, aspartate => homoserine => threonine (M00018)
* Isoleucine biosynthesis, threonine => 2-oxobutanoate => isoleucine (M00570)
* Leucine biosynthesis, 2-oxoisovalerate => 2-oxoisocaproate (M00432)
* Arginine biosynthesis, ornithine => arginine (M00844)
